A KEGG organism pathway
Organism: Listeria monocytogenes EGD-e (serotype 1/2a) (Prokaryotes > Bacteria > Bacilli > Listeria)
Derived from the reference map by orthology, which does not show that the pathway is active here.

Reactions
- L-Methionine => S-Adenosyl-L-methionine. Orthophosphate + Diphosphate + S-Adenosyl-L-methionine <=> ATP + L-Methionine + H2O (R00177, EC 2.5.1.6). Catalysed by S-adenosylmethionine synthetase: metK (lmo1664).
- cis-beta-D-Glucosyl-2-hydroxycinnamate => cis-2-Hydroxycinnamate. cis-beta-D-Glucosyl-2-hydroxycinnamate + H2O <=> cis-2-Hydroxycinnamate + D-Glucose (R04998, EC 3.2.1.21). Catalysed by beta-glucosidase: lmo2781, lmo1729; beta-glucosidase: lmo0372.
- 3-Dehydroshikimate => 3,5-Dehydroshikimate. 3-Dehydroshikimate + NADP+ <=> 3,5-Dehydroshikimate + NADPH + H+ (R12885, EC 1.1.1.25). Catalysed by shikimate dehydrogenase: lmo1490.

The pathway described above: Biosynthesis of various plant secondary metabolites - Listeria monocytogenes EGD-e (serotype 1/2a)
KEGG pathway lmo00999
Class: Metabolism > Biosynthesis of other secondary metabolites
